AGORA2 Helicobacter pylori P12: Beta-alanine metabolism
Organism: Helicobacter pylori P12
3 reactions and 4 genes.
Reactions are grouped by the subsystem they have in other AGORA2 strains.

reaction | equation | compartment | EC | gene rule | PMID
Aminobutyraldehyde Dehydrogenase | 4-Aminobutanal + H2O + NAD+ → 4-Aminobutanoate + 2 H+ + NADH | cytoplasm | 1.2.1.-, 1.2.1.19, 1.2.1.3 | WP_000860929.1 or HPP12_RS05890 | -
Aspartate 1-Decarboxylase | L-aspartate + H+ → beta-alanine + CO2 | cytoplasm | 4.1.1.11, 4.1.1.15 | 570508.6.33.peg | -
beta-Alanyl-N(pai)-methyl-L-histidine hydrolase | Anserine + H2O ⇌ 3-Methylhistidine + beta-alanine | cytoplasm | - | HPP12_RS02105 | -

Genes: WP_000860929.1, HPP12_RS05890, 570508.6.33.peg, HPP12_RS02105